Reactions with no subsystem in an organism or community that the file does not name (part 4 of 4)
Subsystem of Aniger_iMA871 (ssbio/E_dermatitidis_model), a genome-scale metabolic model of an organism or community that the file does not name. It holds 967 reactions.

694. Carnitine_O-acetyltransferase (r724)
   Hexadecanoyl-carnitine + Coenzyme_A <=> Carnitine + Hexadecanoyl-CoA  (mitochondrion)

695. Long-chain-acyl-CoA_dehydrogenase (r756)
   Hexadecanoyl-CoA + FAD => Hexadec-2-enoyl-CoA + FADH2  (mitochondrion)

696. Enoyl-CoA_hydratase (r758)
   Hexadec-2-enoyl-CoA + Water_(mitochondria) <=> 3-hydroxyhexadecanoyl-CoA  (mitochondrion)

697. 3-hydroxyacyl-CoA_dehydrogenase (r759)
   3-hydroxyhexadecanoyl-CoA + NAD+ <=> 3-oxohexadecanoyl-CoA + NADH  (mitochondrion)

698. 3-ketoacyl-CoA_thiolase (r760)
   3-oxohexadecanoyl-CoA + Coenzyme_A => Acetyl coenzyme A + Tetradecanoyl-CoA  (mitochondrion)

699. Acyl-CoA_dehydrogenase (r757)
   Hexadecanoyl-CoA + FAD => Hexadec-2-enoyl-CoA + FADH2  (mitochondrion)

700. Carnitine_O-acetyltransferase (r725)
   Hexadecenoyl-carnitine + Coenzyme_A <=> Carnitine + Hexadecenoyl-CoA  (mitochondrion)

701. Carnitine_O-acetyltransferase (r726)
   Hexadecadienoyl-carnitine + Coenzyme_A <=> Carnitine + Hexadecadienoyl-CoA  (mitochondrion)

702. Carnitine_O-acetyltransferase (r727)
   Heptadecanoyl-carnitine + Coenzyme_A <=> Carnitine + Heptadecanoyl-CoA  (mitochondrion)

703. Long-chain-acyl-CoA_dehydrogenase (r751)
   Heptadecanoyl-CoA + FAD => Heptadec-2-enoyl-CoA + FADH2  (mitochondrion)

704. Enoyl-CoA_hydratase (r753)
   Heptadec-2-enoyl-CoA + Water_(mitochondria) <=> 3-hydroxyheptadecanoyl-CoA  (mitochondrion)

705. 3-hydroxyacyl-CoA_dehydrogenase (r754)
   3-hydroxyheptadecanoyl-CoA + NAD+ <=> 3-oxoheptadecanoyl-CoA + NADH  (mitochondrion)

706. 3-ketoacyl-CoA_thiolase (r755)
   3-oxoheptadecanoyl-CoA + Coenzyme_A => Acetyl coenzyme A + Pentadecanoyl-CoA  (mitochondrion)

707. Acyl-CoA_dehydrogenase (r752)
   Heptadecanoyl-CoA + FAD => Heptadec-2-enoyl-CoA + FADH2  (mitochondrion)

708. Carnitine_O-acetyltransferase (r990)
   Heptadecenoyl-carnitine + Coenzyme_A <=> Carnitine + Heptadecenoyl-CoA  (mitochondrion)

709. Carnitine_O-acetyltransferase (r728)
   Octadecanoyl-carnitine + Coenzyme_A <=> Carnitine + Octadecanoyl-CoA  (mitochondrion)

710. Long-chain-acyl-CoA_dehydrogenase (r746)
   Octadecanoyl-CoA + FAD => Octadec-2-enoyl-CoA + FADH2  (mitochondrion)

711. Enoyl-CoA_hydratase (r748)
   Octadec-2-enoyl-CoA + Water_(mitochondria) <=> 3-hydroxyoctadecanoyl-CoA  (mitochondrion)

712. 3-hydroxyacyl-CoA_dehydrogenase (r749)
   3-hydroxyoctadecanoyl-CoA + NAD+ <=> 3-oxooctadecanoyl-CoA + NADH  (mitochondrion)

713. 3-ketoacyl-CoA_thiolase (r750)
   3-oxooctadecanoyl-CoA + Coenzyme_A => Acetyl coenzyme A + Hexadecanoyl-CoA  (mitochondrion)

714. Acyl-CoA_dehydrogenase (r747)
   Octadecanoyl-CoA + FAD => Octadec-2-enoyl-CoA + FADH2  (mitochondrion)

715. Carnitine_O-acetyltransferase (r729)
   Octadecenoyl-carnitine + Coenzyme_A <=> Carnitine + Octadecenoyl-CoA  (mitochondrion)

716. Carnitine_O-acetyltransferase (r730)
   Octadecadienoyl-carnitine + Coenzyme_A <=> Carnitine + Octadecadienoyl-CoA  (mitochondrion)

717. Carnitine_O-acetyltransferase (r731)
   Octadecatrienoyl-carnitine + Coenzyme_A <=> Carnitine + Octadecatrienoyl-CoA  (mitochondrion)

718. Carnitine_O-acetyltransferase (r732)
   Nonadecanoyl-carnitine + Coenzyme_A <=> Carnitine + Nonadecanoyl-CoA  (mitochondrion)

719. Long-chain-acyl-CoA_dehydrogenase (r741)
   Nonadecanoyl-CoA + FAD => Nonadec-2-enoyl-CoA + FADH2  (mitochondrion)

720. Enoyl-CoA_hydratase (r743)
   Nonadec-2-enoyl-CoA + Water_(mitochondria) <=> 3-hydroxynonadecanoyl-CoA  (mitochondrion)

721. 3-hydroxyacyl-CoA_dehydrogenase (r744)
   3-hydroxynonadecanoyl-CoA + NAD+ <=> 3-oxononadecanoyl-CoA + NADH  (mitochondrion)

722. 3-ketoacyl-CoA_thiolase (r745)
   3-oxononadecanoyl-CoA + Coenzyme_A => Acetyl coenzyme A + Heptadecanoyl-CoA  (mitochondrion)

723. Acyl-CoA_dehydrogenase (r742)
   Nonadecanoyl-CoA + FAD => Nonadec-2-enoyl-CoA + FADH2  (mitochondrion)

724. Carnitine_O-acetyltransferase (r733)
   Nonadecenoyl-carnitine + Coenzyme_A <=> Carnitine + Nonadecenoyl-CoA  (mitochondrion)

725. Carnitine_O-acetyltransferase (r734)
   Nonadecadienoyl-carnitine + Coenzyme_A <=> Carnitine + Nonadecadienoyl-CoA  (mitochondrion)

726. Carnitine_O-acetyltransferase (r735)
   Eicosanoyl-carnitine + Coenzyme_A <=> Carnitine + Eicosanoyl-CoA  (mitochondrion)

727. Long-chain-acyl-CoA_dehydrogenase (r736)
   Eicosanoyl-CoA + FAD => Eicos-2-enoyl-CoA + FADH2  (mitochondrion)

728. Enoyl-CoA_hydratase (r738)
   Eicos-2-enoyl-CoA + Water_(mitochondria) <=> 3-hydroxyeicosanoyl-CoA  (mitochondrion)

729. 3-hydroxyacyl-CoA_dehydrogenase (r739)
   3-hydroxyeicosanoyl-CoA + NAD+ <=> 3-oxoeicosanoyl-CoA + NADH  (mitochondrion)

730. 3-ketoacyl-CoA_thiolase (r740)
   3-oxoeicosanoyl-CoA + Coenzyme_A => Acetyl coenzyme A + Octadecanoyl-CoA  (mitochondrion)

731. Acyl-CoA_dehydrogenase (r737)
   Eicosanoyl-CoA + FAD => Eicos-2-enoyl-CoA + FADH2  (mitochondrion)

732. 3-ketoacyl-CoA_thiolase (r780)
   3-oxodecanoyl-CoA + Coenzyme_A => Acetyl coenzyme A + Octanoyl-CoA  (mitochondrion)

733. Long-chain-acyl-CoA_dehydrogenase (r781)
   Octanoyl-CoA + FAD => Oct-2-enoyl-CoA + FADH2  (mitochondrion)

734. Enoyl-CoA_hydratase (r783)
   Oct-2-enoyl-CoA + Water_(mitochondria) <=> 3-hydroxyoctanoyl-CoA  (mitochondrion)

735. 3-hydroxyacyl-CoA_dehydrogenase (r784)
   3-hydroxyoctanoyl-CoA + NAD+ <=> 3-oxooctanoyl-CoA + NADH  (mitochondrion)

736. 3-ketoacyl-CoA_thiolase (r785)
   3-oxooctanoyl-CoA + Coenzyme_A => Acetyl coenzyme A + Hexanoyl-CoA  (mitochondrion)

737. Acyl-CoA_dehydrogenase (r786)
   Hexanoyl-CoA + FAD => Hex-2-enoyl-CoA + FADH2  (mitochondrion)

738. Enoyl-CoA_hydratase (r787)
   Hex-2-enoyl-CoA + Water_(mitochondria) <=> 3-hydroxyhexanoyl-CoA  (mitochondrion)

739. 3-hydroxyacyl-CoA_dehydrogenase (r788)
   3-hydroxyhexanoyl-CoA + NAD+ <=> 3-oxohexanoyl-CoA + NADH  (mitochondrion)

740. 3-ketoacyl-CoA_thiolase (r789)
   3-oxohexanoyl-CoA + Coenzyme_A => Acetyl coenzyme A + Butanoyl-CoA  (mitochondrion)

741. Acyl-CoA_dehydrogenase (r790)
   Butanoyl-CoA + FAD => But-2-enoyl-CoA + FADH2  (mitochondrion)

742. Enoyl-CoA_hydratase (r791)
   But-2-enoyl-CoA + Water_(mitochondria) <=> 3-hydroxybutanoyl-CoA  (mitochondrion)

743. 3-hydroxyacyl-CoA_dehydrogenase (r792)
   3-hydroxybutanoyl-CoA + NAD+ <=> Acetoacetyl coenzyme A + NADH  (mitochondrion)

744. Acetyl-CoA C-acetyltransferase, acetoacetyl-CoA thiolase (r793)
   Acetoacetyl coenzyme A + Coenzyme_A => 2 Acetyl coenzyme A  (mitochondrion)

745. Acyl-CoA_dehydrogenase (r782)
   Octanoyl-CoA + FAD => Oct-2-enoyl-CoA + FADH2  (mitochondrion)

746. Beta-IPM (isopropylmalate) dehydrogenase (leu2A and leu2B) (r338)
   2-Isopropylmalate + NAD+ => NADH + 3-Carboxy-4-methyl-2-oxopentanoate + Carbon_dioxide  (mitochondrion)

747. Long-chain-acyl-CoA_dehydrogenase (r776)
   Decanoyl-CoA + FAD => Dec-2-enoyl-CoA + FADH2  (mitochondrion)

748. Enoyl-CoA_hydratase (r778)
   Dec-2-enoyl-CoA + Water_(mitochondria) <=> 3-hydroxydecanoyl-CoA  (mitochondrion)

749. 3-hydroxyacyl-CoA_dehydrogenase (r779)
   3-hydroxydecanoyl-CoA + NAD+ <=> 3-oxodecanoyl-CoA + NADH  (mitochondrion)

750. Acyl-CoA_dehydrogenase (r777)
   Decanoyl-CoA + FAD => Dec-2-enoyl-CoA + FADH2  (mitochondrion)

751. 2-methylcitrate_dehydratase (r351)
   2-Hydroxybutane-1,2,4-tricarboxylate <=> But-1-ene-1,2,4-tricarboxylate + Water_(mitochondria)  (mitochondrion)

752. Fumarate_hydratase (r42)
   Fumarate + Water_(mitochondria) <=> (S)-Malate  (mitochondrion)

753. Malate_dehydrogenase (r44)
   (S)-Malate + NAD+ <=> Oxaloacetate + NADH  (mitochondrion)

754. Malate dehydrogenase (NADP-specific) (malic enzyme) (r48m)
   (S)-Malate + NADP+ => Pyruvate + Carbon_dioxide + NADPH  (mitochondrion)

755. Acetolactate_synthase (r328)
   2 Pyruvate => Carbon_dioxide + 2-Acetolactate  (mitochondrion)

756. Ketol-acid_reductoisomerase (r329)
   2-Acetolactate + NADPH => NADP+ + (R)-2,3-dihydroxy-3-methylbutanoate  (mitochondrion)

757. Dihydroxy acid dehydratase (r330)
   (R)-2,3-dihydroxy-3-methylbutanoate => (R)-2-Oxoisovalerate + Water_(mitochondria)  (mitochondrion)

758. Succinate-semialdehyde dehydrogenase (NAD(P)+) (r77)
   Succinate-semialdehyde + NAD+ + Water_(mitochondria) => Succinate + NADH  (mitochondrion)

759. Succinate dehydrogenase (ubiquinone) (r39)
   Succinate + Ubiquinone <=> Fumarate + Ubiquinol  (mitochondrion)

760. Succinate_dehydrogenase (r40)
   Fumarate + FADH2 => Succinate + FAD  (mitochondrion)

761. 3-oxoadipate_CoA-transferase (r969)
   3-oxoadipate + Succinyl coenzyme A <=> Succinate + 3-oxoadipyl-CoA  (mitochondrion)

762. Argininosuccinate_lyase (r269m)
   Argininosuccinate <=> Fumarate + L-Arginine  (mitochondrion)

763. Arginase (r275m)
   L-Arginine + Water_(mitochondria) => L-Ornithine + Urea  (mitochondrion)

764. Ornithine carbamoyltransferase (argB) (r282m)
   L-Ornithine + Carbamoyl_phosphate => L-Citrulline + Orthophosphate  (mitochondrion)

765. Argininosuccinate_synthase (r268m)
   L-Citrulline + L-Aspartate + ATP <=> AMP + Pyrophosphate + Argininosuccinate  (mitochondrion)

766. Aldehyde dehydrogenase (NAD+) (adhA) (r119)
   Acetaldehyde + NAD+ + Water_(mitochondria) => Acetate + NADH  (mitochondrion)

767. ADP/ATP_translocase (r251)
   ADP [cytosol] + Orthophosphate [cytosol] + ATP [mitochondrion] + Water_(mitochondria) [mitochondrion] + HX_PO => ADP [mitochondrion] + Orthophosphate [mitochondrion] + ATP [cytosol] + H2O [cytosol] + HX_POm

768. Delta-1-pyrroline-5-carboxylate_dehydrogenase (r293)
   L-Glutamate_5-semialdehyde + NADP+ + 2 Water_(mitochondria) => NADPH + L-Glutamate  (mitochondrion)

769. Acetylornithine_aminotransferase (r280)
   N-Acetyl-L-glutamate_5-semialdehyde + L-Glutamate => 2-Oxoglutarate + N2-Acetyl-L-ornithine  (mitochondrion)

770. Saccharopine dehydrogenase (NAD+, L-lysine forming) (r350)
   Saccharopine + NAD+ + Water_(mitochondria) <=> L-Lysine + 2-Oxoglutarate + NADH  (mitochondrion)

771. Glutamate_N-acetyltransferase (r281)
   N2-Acetyl-L-ornithine + L-Glutamate => L-Ornithine + N-Acetyl-L-glutamate  (mitochondrion)

772. Acetylglutamate_kinase (r278)
   N-Acetyl-L-glutamate + ATP => ADP + N-Acetyl-L-glutamate_5-phosphate  (mitochondrion)

773. N-Acetyl-gamma-glutamyl-phosphate reductase (EC 1.2.1.38) and acetylglutamate kinase (EC 2.7.2.8) (r279)
   N-Acetyl-L-glutamate_5-phosphate + NADPH => NADP+ + Orthophosphate + N-Acetyl-L-glutamate_5-semialdehyde  (mitochondrion)

774. Saccharopine dehydrogenase (NADP+, L-glutamate forming) (r349)
   L-Glutamate + 2-aminoadipate-semialdehyde + NADPH <=> Saccharopine + NADP+ + Water_(mitochondria)  (mitochondrion)

775. Delta-1-pyrroline-5-carboxylate_dehydrogenase (r294)
   (S)-1-Pyrroline-5-carboxylate + NAD+ + 2 Water_(mitochondria) => NADH + L-Glutamate  (mitochondrion)

776. Homoaconitate_hydratase (r352)
   But-1-ene-1,2,4-tricarboxylate + Water_(mitochondria) <=> Homoisocitrate  (mitochondrion)

777. Acetolactate_synthase (r332)
   2-Oxobutanoate + Pyruvate => 2-Aceto-2-hydroxy_butyrate + Carbon_dioxide  (mitochondrion)

778. Ketol-acid_reductoisomerase (r333)
   2-Aceto-2-hydroxy_butyrate + NADPH => NADP+ + (R)-2,3-dihydroxy-3-methylbutanoate  (mitochondrion)

779. Dihydroxy acid dehydratase (r334)
   (R)-2,3-dihydroxy-3-methylbutanoate => 3-Methyl-2-oxobutanoate + Water_(mitochondria)  (mitochondrion)

780. L-aminoadipate-semialdehyde_dehydrogenase (r347)
   2-aminoadipate + NADPH => 2-aminoadipate-semialdehyde + NADP+ + Water_(mitochondria)  (mitochondrion)

781. L-aminoadipate-semialdehyde_dehydrogenase (r348)
   2-aminoadipate + NADH => 2-aminoadipate-semialdehyde + NAD+ + Water_(mitochondria)  (mitochondrion)

782. Glycine hydroxymethyltransferase/serine hydroxymethyltransferase (r308b)
   H-protein-S-aminomethyldihydrolipoyllysine + Tetrahydrofolate <=> Ammonia + 5,10-Methylenetetrahydrofolate + protein-dihydrolipoyllysine  (mitochondrion)

783. Glycine dehydrogenase (decarboxylating) / glycine decarboxylase complex (P-subunit), glycine synthase (P-subunit), glycine cleavage system (P-subunit) (r308c)
   protein-dihydrolipoyllysine + NAD+ <=> H-protein-lipoyllysine + NADH  (mitochondrion)

784. Isocitrate dehydrogenase (NAD+) (r30)
   Isocitrate + NAD+ => 2-Oxoglutarate + Carbon_dioxide + NADH  (mitochondrion)

785. Mitochondrial citrate lyase (r37)
   Citrate => Oxaloacetate + Acetate  (mitochondrion)

786. Ketopantoate reductase (2-dehydropantoate 2-reductase) (r98)
   2-Dehydropantoate + NADPH => NADP+ + (R)-Pantoate  (cytosol)

787. Alcohol_dehydrogenase (r118)
   Ethanol + NAD+ <=> Acetaldehyde + NADH  (mitochondrion)

788. glycerate_dehydrogenase (r133)
   D-Glycerate + NADP+ <=> 3-hydroxypyruvate + NADPH  (cytosol)

789. L-Lactate dehydrogenase (r183)
   L-Lactate + NAD+ => Pyruvate + NADH  (cytosol)

790. Tartrate_dehydrogenase (r134)
   Tartrate + NAD+ <=> Oxaloglycolate + NADH  (cytosol)

791. L-arabinose_reductase (r144)
   L-Arabitol + NADP+ <=> L-Arabinose + NADPH  (cytosol)

792. aldose-1-epimerase (r3)
   L-Arabinose <=> beta-L-arabinose  (cytosol)

793. L-Arabitol_dehydrogenase (r145)
   L-Arabitol + NAD+ <=> L-Xylulose + NADH  (cytosol)

794. L-Xylulose reductase (r146)
   L-Xylulose + NADPH <=> Xylitol + NADP+  (cytosol)

795. D-Xylose reductase (xyrA) (xylitol dehydrogenase) (r147)
   D-Xylose + NADPH <=> Xylitol + NADP+  (cytosol)

796. D-Xylulose reductase (xylitol dehydrogenase) (r149)
   Xylitol + NAD+ => D-Xylulose + NADH  (cytosol)

797. D-Arabinose 1-dehydrogenase [NAD(P)+] (r150)
   D-Arabinono-1,4-lactone + NADPH <=> D-Arabinose + NADP+  (cytosol)

798. Aldehyde reductase (Polyol dehydrogenase (NADP+)) (r172)
   Galactitol + NADP+ <=> D-Galactose + NADPH  (cytosol)

799. aldose-1-epimerase (r2)
   D-Galactose <=> beta-D-galactose  (cytosol)

800. Galactokinase_ (r173)
   ATP + D-Galactose => ADP + alpha-D-Galactose_1-phosphate  (cytosol)

801. UTP-hexose-1-phosphate uridylyltransferase (UDP-galactose pyrophosphorylase) (r174)
   UTP + alpha-D-Galactose_1-phosphate <=> Pyrophosphate + UDPgalactose  (cytosol)

802. UDPglucose 4-epimerase (r175)
   UDPgalactose <=> UDPglucose  (cytosol)

803. UDP-glucose-hexose-1-phosphate_uridylyltransferase (r178)
   UDPglucose + alpha-D-Galactose_1-phosphate <=> alpha-D-Glucose_1-phosphate + UDPgalactose  (cytosol)

804. UTP-glucose-1-phosphate uridylyltransferase (UDP glucose pyrophosphorylase) (r176)
   UTP + alpha-D-Glucose_1-phosphate => Pyrophosphate + UDPglucose  (cytosol)

805. Alpha,alpha-trehalose-phosphate synthase (UDP-forming) 1 (tpsA, tpsB) (r198)
   UDPglucose + alpha-D-Glucose_6-phosphate => UDP + alpha,alpha-Trehalose_6-phosphate  (cytosol)

806. Trehalose-phosphatase (r199)
   alpha,alpha-Trehalose_6-phosphate + H2O => alpha,alpha-Trehalose + Orthophosphate  (cytosol)

807. Alpha,alpha-trehalase (r200)
   alpha,alpha-Trehalose + H2O => 2 D-Glucose  (cytosol)

808. Non enzymatic reaction (NE2)
   D-Glucose <=> 0.33 alpha-D-Glucose + 0.67 beta-D-Glucose  (cytosol)

809. Aldose_1-epimerase (r1)
   alpha-D-Glucose <=> beta-D-Glucose  (cytosol)

810. Glucokinase_(glkA) (r6)
   ATP + beta-D-Glucose => ADP + beta-D-Glucose_6-phosphate  (cytosol)

811. Glucose-6-phosphate_isomerase (r9)
   alpha-D-Glucose_6-phosphate <=> beta-D-Glucose_6-phosphate  (cytosol)

812. Hexokinase_(hxk) (r5)
   ATP + alpha-D-Glucose => ADP + alpha-D-Glucose_6-phosphate  (cytosol)

813. Glucose 6-phosphate 1-dehydrogenase (gsdA) (r22)
   alpha-D-Glucose_6-phosphate + NADP+ => d-Glucono-1,5-lactone_6-phosphate + NADPH  (cytosol)

814. 6-Phosphogluconolactonase (r23)
   d-Glucono-1,5-lactone_6-phosphate + H2O => 6-Phospho-D-gluconate  (cytosol)

815. Phosphoglucomutase_ (r177)
   alpha-D-Glucose_6-phosphate <=> alpha-D-Glucose_1-phosphate  (cytosol)

816. Myo-inositol-1-phosphate_synthase (r825)
   alpha-D-Glucose_6-phosphate <=> 1L-myo-Inositol_1-phosphate  (cytosol)

817. Myo-inositol-1(or_4)-monophosphatase (r826)
   1L-myo-Inositol_1-phosphate => myo-Inositol + Orthophosphate  (cytosol)

818. 1,3-beta-Glucan_synthase (r206)
   UDPglucose => UDP + 1,3-beta-D-Glucan  (cytosol)

819. Artificial_reaction (Cellwall)
   0.043 Galactosaminogalactan + 0.254 Nigeran_(alpha-1,3-Glucose-alpha-1,4-Glucose) + 0.337 Pseudonigeran_(1,3-alpha-glucan) + 0.381 Galactoglucomannan + 0.389 1,4-alphaglucan + 2.726 1,3-beta-D-Glucan + 1.623 Chitin => Cellwall (1 g dry cellwall)  (cytosol)

820. 1,4-alpha-Glucan branching enzyme (r207)
   UDPglucose => UDP + 1,4-alphaglucan  (cytosol)

821. 1,3-alpha-Glucan (Pseudonigeran) synthase (r208)
   UDPglucose => UDP + Pseudonigeran_(1,3-alpha-glucan)  (cytosol)

822. 1,3-alpha-1,4-alpha-Glucan (Nigeran) synthase (r209)
   UDPglucose => UDP + Nigeran_(alpha-1,3-Glucose-alpha-1,4-Glucose)  (cytosol)

823. Lumped reaction for biosynthesis of galactosaminogalactan (r221)
   0.754 UDPgalactose + 0.181 UDP-N-acetyl-D-galactosamine + 0.065 UDPglucose => Galactosaminogalactan + UDP  (cytosol)

824. Lumped reaction for biosynthesis of galactoglucomannan (r222)
   0.435 UDPgalactose + 0.435 GDPmannose + 0.13 UDPglucose => Galactoglucomannan + 0.565 UDP + 0.435 GDP  (cytosol)

825. UDP-D-galactose_dehydrogenase (r1217)
   UDP-galacturonate + 2 NADH <=> UDPgalactose + 2 NAD+ + H2O  (cytosol)

826. Galactose_1-dehydrogenase (r179)
   D-Galactose + NAD+ <=> D-Galactono-1,4-lactone + NADH  (cytosol)

827. 1,4-Lactonase_(gamma-Lactonase) (r180)
   D-Galactono-1,4-lactone + H2O <=> D-Galactonate  (cytosol)

828. Galactonate_dehydratase (r181)
   D-Galactonate <=> 2-Dehydro-3-deoxy-D-galactonate + H2O  (cytosol)

829. Galacturonokinase (r1215)
   ATP + D-Galacturonate <=> 1-phospho-alpha-D-glucuronate + ADP  (cytosol)

830. Galacturonate-1-phosphate uridylyl transferase (r1216)
   1-phospho-alpha-D-glucuronate + UTP <=> UDP-galacturonate + Pyrophosphate  (cytosol)

831. L-Rhamnose_isomerase (r1218)
   L-Rhamnose <=> L-rhamnulose  (cytosol)

832. L-Rhamnulose_kinase (r1219)
   ATP + L-rhamnulose <=> ADP + L-rhamnulose_1-phosphate  (cytosol)

833. Hexokinase (hxk) (mannokinase) (r184)
   ATP + D-Mannose => ADP + D-Mannose_6-phosphate  (cytosol)

834. Phosphomannomutase (r191)
   alpha-D-Mannose_1-phosphate <=> D-Mannose_6-phosphate  (cytosol)

835. Mannose-1-phosphate_guanylyltransferase (r192)
   GTP + alpha-D-Mannose_1-phosphate => Pyrophosphate + GDPmannose  (cytosol)

836. L-Iditol 2-dehydrogenase (NAD-dependent sorbitol dehydrogenase) (r195)
   L-Iditol + NAD+ => L-Sorbose + NADH  (cytosol)

837. D-Sorbitol dehydrogenase (acceptor) (r196)
   L-Sorbose + NADH => D-Sorbitol + NAD+  (cytosol)

838. Alpha-glucosidase (Maltase) (aglA) (r201)
   Maltose + H2O => 2 alpha-D-Glucose  (cytosol)

839. Alpha-glucosidase (Maltase) (aglA/aglU) (r202)
   Maltose + H2O => 2 alpha-D-Glucose  (extracellular_space)

840. Beta-galactosidase (r203)
   Lactose + H2O => alpha-D-Glucose + D-Galactose  (cytosol)

841. Beta-galactosidase_(lacA) (r204)
   Lactose + H2O => alpha-D-Glucose + D-Galactose  (extracellular_space)

842. alpha-galactosidase (r228)
   Stachyose + H2O <=> Raffinose + D-Galactose  (extracellular_space)

843. alpha-galactosidase (r229)
   Raffinose + H2O <=> Sucrose + D-Galactose  (extracellular_space)

844. Invertase_(suc1) (r230)
   Sucrose + H2O => D-Fructose + alpha-D-Glucose  (extracellular_space)

845. Alpha-galactosidase (melibiase) (aglA, aglC) (r205)
   Melibiose + H2O => alpha-D-Glucose + D-Galactose  (extracellular_space)

846. Dimethylterephthalate_esterase (r1193)
   Dimethylterephthalate + H2O <=> Monomethylterephthalate + Methanol  (cytosol)

847. Dimethylterephthalate_esterase (r1194)
   Monomethylterephthalate + H2O <=> Terephthalate + Methanol  (cytosol)

848. 1,4-dicarboxybenzoate_1,2-dioxygenase (r1195)
   Terephthalate + NADPH + Oxygen <=> (1R,6S)-dihydroxycyclohexa-2,4-diene-1,4-dicarboxylate + NADP+  (cytosol)

849. indole_monooxygenase (r1206)
   Indole + Oxygen + NADPH <=> 3-hydroxyindoxyle + H2O + NADP+  (cytosol)

850. 3-hydroxyindoxyl_dioxygenase (r1207)
   3-hydroxyindoxyle + Oxygen <=> N-formylanthranilate  (cytosol)

851. tannin acyl hydrolase (tannase) (r1222)
   Tannic_acid + 10 H2O => 10 Gallic_acid + alpha-D-Glucose  (extracellular_space)

852. Kynureninase (r406)
   3-Hydroxykynurenine + H2O => 3-Hydroxyanthranilate + L-Alanine  (cytosol)

853. D-mandelate_dehydrogenase (r974)
   D-mandelate + NAD+ <=> NADH + Benzoylformate  (cytosol)

854. L-mandelate_dehydrogenase (r975)
   L-mandelate + NAD+ <=> NADH + Benzoylformate  (cytosol)

855. benzoylformate_decarboxylase (r976)
   Benzoylformate => Carbon_dioxide + Benzaldehyde  (cytosol)

856. Resorcinol_hydroxylase (r971)
   Resocinol + Oxygen + NADPH <=> benzene-1,2,4-triol + NADP+ + H2O  (cytosol)

857. hydroxyquinol_1,2-dioxygenase (r972)
   benzene-1,2,4-triol + Oxygen <=> 2-maleyl_acetate  (cytosol)

858. NADH-ubiquinone oxidoreductase (nad5, nuo51, nd4L) (r235)
   NADH + Ubiquinone => Ubiquinol + NAD+  (mitochondrion)

859. Inorganic_diphosphatase (r236)
   Pyrophosphate + H2O => 2 Orthophosphate  (cytosol)

860. Ubiquinol oxidase (mitochondrial alternative oxidase (aox)) (r238)
   Ubiquinol + 0.5 Oxygen => Ubiquinone + Water_(mitochondria)  (mitochondrion)

861. Lactic acid dehydrogenase (r249)
   2 Ferricytochrome_c + (S)-Lactate => Pyruvate + 2 Ferrocytochrome_c  (mitochondrion)

862. Mitochondrial enzyme D-lactate ferricytochrome c oxidoreductase (r250)
   2 Ferricytochrome_c + (R)-Lactate => Pyruvate + 2 Ferrocytochrome_c  (mitochondrion)

863. NADPH_oxidase (r252)
   NADPH + Oxygen => NADP+ + Hydrogen_peroxide  (cytosol)

864. Electron-transferring-flavoprotein_dehydrogenase (r254)
   FADH2 + Ubiquinone => FAD + Ubiquinol  (mitochondrion)

865. Amidase/acetamidase (r274)
   4-Guanidino-butanamide => 4-Guanidino-butanoate + Ammonia  (cytosol)

866. Arginase_(argA) (r275)
   L-Arginine + H2O => L-Ornithine + Urea  (cytosol)

867. Threonine_dehydratase (r313m)
   L-Threonine => Ammonia + 2-Oxobutanoate  (mitochondrion)

868. Proline_dehydrogenase (r415)
   L-Proline + NAD+ => (S)-1-Pyrroline-5-carboxylate + NADH  (mitochondrion)

869. Non enzymatic reaction (NE5)
   L-Glutamate_5-semialdehyde <=> (S)-1-Pyrroline-5-carboxylate  (mitochondrion)

870. Nitrilase (r418)
   alpha-Aminopropiononitrile => L-Alanine + Ammonia  (cytosol)

871. Nitrilase (r419)
   gamma-Amino-gamma-cyanobutanoate => L-Glutamate + Ammonia  (cytosol)

872. Glutathione_peroxidase (r422)
   Oxidized_glutathione + Oxygen => Glutathione + Hydrogen_peroxide  (cytosol)

873. glutathione-disulfide_reductase (r423)
   NADPH + Oxidized_glutathione => NADP+ + Glutathione  (cytosol)

874. Adenylate_kinase (r436)
   ATP + AMP <=> 2 ADP  (cytosol)

875. Nucleoside-diphosphate kinase (r443)
   GDP + ATP <=> GTP + ADP  (cytosol)

876. Adenylate_kinase (r444)
   GTP + AMP <=> ADP + GDP  (cytosol)

877. Adenylate_kinase (r448)
   ITP + AMP <=> ADP + IDP  (cytosol)

878. Inosine_diphosphatase (r449)
   IDP + H2O => IMP + Orthophosphate  (cytosol)

879. 5'-nucleotidase_ (r451)
   AMP + H2O => Orthophosphate + Adenosine  (cytosol)

880. Nucleoside-diphosphate kinase (r487)
   UDP + ATP <=> UTP + ADP  (cytosol)

881. UDP-N-acetylglucosamine_pyrophosphorylase (r213)
   UTP + N-Acetyl-D-glucosamine_1-phosphate <=> Pyrophosphate + UDP-N-acetyl-D-glucosamine  (cytosol)

882. Chitin synthase (chs1, chs2) (r214)
   UDP-N-acetyl-D-glucosamine => UDP + Chitin  (cytosol)

883. Chitinase_(Endochitinase) (r215)
   Chitin + H2O => N-Acetyl-D-glucosamine  (cytosol)

884. N-acetylglucosamine_deacetylase (r217)
   N-Acetyl-D-glucosamine + H2O => D-Glucosamine + Acetate  (cytosol)

885. Hexokinase_(hxk) (r218)
   ATP + D-Glucosamine => ADP + D-Glucosamine_6-phosphate  (cytosol)

886. N-Acetyl-beta-glucosaminidase (r216)
   Chitin + H2O => N-Acetyl-D-glucosamine  (cytosol)

887. Chitin_deacetylase (r219)
   Chitin + H2O => Chitosan + Acetate  (cytosol)

888. UDP-N-acetylglucosamine_4-epimerase (r220)
   UDP-N-acetyl-D-glucosamine <=> UDP-N-acetyl-D-galactosamine  (cytosol)

889. Adenylate_kinase (r486)
   UTP + AMP <=> UDP + ADP  (cytosol)

890. CTP_synthase (r489)
   ATP + UTP + Ammonia => ADP + Orthophosphate + CTP  (cytosol)

891. Thioredoxin_reductase (r509)
   Oxidized_thioredoxin + NADPH => NADP+ + Reduced_thioredoxin  (mitochondrion)

892. 5'-nucleotidase_ (r512)
   CMP + H2O => Cytidine + Orthophosphate  (cytosol)

893. Uridine_kinase (r504)
   Cytidine + GTP => GDP + CMP  (cytosol)

894. Cytidine_deaminase (r513)
   Cytidine + H2O => Uridine + Ammonia  (cytosol)

895. CMP_glycosylase (r514)
   CMP + H2O => Cytosine + D-Ribose_5-phosphate  (cytosol)

896. Cytosine_deaminase (r515)
   Cytosine + H2O => Uracil + Ammonia  (cytosol)

897. 5'-nucleotidase_ (r516)
   dCMP + H2O => Deoxycytidine + Orthophosphate  (cytosol)

898. Deoxycytidine_deaminase (r517)
   Deoxycytidine + H2O => Ammonia + Deoxyuridine  (cytosol)

899. Adenylate_cyclase (r534)
   ATP => 3',5'-Cyclic_AMP + Pyrophosphate  (cytosol)

900. 3',5'-cyclic-nucleotide_phosphodiesterase (r535)
   3',5'-Cyclic_AMP => AMP  (cytosol)

901. 3',5'-cyclic-nucleotide_phosphodiesterase (r536)
   3',5'-Cyclic_dAMP => dAMP  (cytosol)

902. 5'-nucleotidase_ (r456)
   dAMP + H2O => Deoxyadenosine + Orthophosphate  (cytosol)

903. Adenine deaminase/adenosine deaminase (r458)
   Deoxyadenosine + H2O => Deoxyinosine + Ammonia  (cytosol)

904. 3',5'-cyclic-nucleotide_phosphodiesterase (r537)
   3',5'-Cyclic_IMP => IMP  (cytosol)

905. 3',5'-cyclic-nucleotide phosphodiesterase, low affinity (r538)
   3',5'-Cyclic_GMP => GMP  (cytosol)

906. 3',5'-cyclic-nucleotide phosphodiesterase, low affinity (r539)
   3',5'-Cyclic_CMP => CMP  (cytosol)

907. 3',5'-cyclic-nucleotide_phosphodiesterase (r540)
   3',5'-Cyclic_AMP => AMP  (extracellular_space)

908. Adenylate_kinase (r541)
   ATP + AMP <=> 2 ADP  (mitochondrion)

909. Adenylate_kinase (r542)
   GTP + AMP <=> ADP + GDP  (mitochondrion)

910. Adenylate_kinase (r543)
   ITP + AMP <=> ADP + IDP  (mitochondrion)

911. NAD_kinase (r550)
   ATP + NAD+ => ADP + NADP+  (cytosol)

912. NADPH_phosphatase (r551)
   NADP+ + H2O => NAD+ + Orthophosphate  (cytosol)

913. acid_phosphatase (r552)
   NAD+ + H2O => Nicotinamide_D-ribonucleoside + ADP  (cytosol)

914. nicotinate nucleotide amidase (r556)
   Nicotinamide_D-ribonucleoside + H2O => Nicotinate_D-ribonucleoside + Ammonia  (cytosol)

915. NAD-glycohydrolase (r553)
   NAD+ + H2O => ADP-Ribose + Nicotinamide  (cytosol)

916. NAD_pyrophosphatase (r554)
   NAD+ + H2O => AMP + Nicotinamide_D-ribonucleotide  (cytosol)

917. 5'-nucleotidase (r555)
   Nicotinamide_D-ribonucleotide + H2O => Nicotinamide_D-ribonucleoside + Orthophosphate  (cytosol)

918. benzonitrilase (r1213)
   3-cyanopyridine + 2 H2O => Nicotinate + Ammonia  (cytosol)

919. Nitrate reductase (niaD) (r906)
   Nitrate + NADPH => Nitrite + NADP+ + H2O  (cytosol)

920. Nitrite_reductase (r907)
   Nitrite + 3 NADPH => Ammonium_hydroxide + 3 NADP+ + H2O  (cytosol)

921. Non enzymatic reaction (r908)
   Ammonium_hydroxide <=> Ammonia + H2O  (cytosol)

922. Nitrilase (r911)
   3-Indoleacetonitrile => Indoleacetate + Ammonia  (cytosol)

923. Artificial_reaction (m_ATP)
   ATP + H2O => ADP + Orthophosphate  (cytosol)

924. Phosphoacetylglucosamine_mutase (r212)
   N-Acetyl-D-glucosamine_6-phosphate <=> N-Acetyl-D-glucosamine_1-phosphate  (cytosol)

925. 3-oxoacyl-[acyl-carrier-protein]_synthase (r1225)
   Propanoyl-[acyl-carrier_protein] + Malonyl-[acyl-carrier_protein] => 3-oxopentanoyl-[acyl-carrier_protein] + Carbon_dioxide + Acyl-carrier_protein  (cytosol)

926. 3-oxoacyl-[acyl-carrier-protein]_reductase (r1226)
   3-oxopentanoyl-[acyl-carrier_protein] + NADPH <=> 3-hydroxypentanoyl-[acyl-carrier_protein] + NADP+  (cytosol)

927. Fatty-acid_synthase (r1227)
   3-hydroxypentanoyl-[acyl-carrier_protein] <=> Pent-2-enoyl-[acyl-carrier_protein] + H2O  (cytosol)

928. Enoyl-ACP_reductase (r1228)
   Pent-2-enoyl-[acyl-carrier_protein] + NADPH <=> Pentanoyl-[acyl-carrier_protein] + NADP+  (cytosol)

929. 3-oxoacyl-[acyl-carrier-protein]_synthase (r1230)
   Pentanoyl-[acyl-carrier_protein] + Malonyl-[acyl-carrier_protein] => 3-oxoheptanoyl-[acyl-carrier_protein] + Carbon_dioxide + Acyl-carrier_protein  (cytosol)

930. 3-oxoacyl-[acyl-carrier-protein]_reductase (r1231)
   3-oxoheptanoyl-[acyl-carrier_protein] + NADPH <=> 3-hydroxyheptanoyl-[acyl-carrier_protein] + NADP+  (cytosol)

931. Fatty-acid_synthase (r1232)
   3-hydroxyheptanoyl-[acyl-carrier_protein] <=> Hept-2-enoyl-[acyl-carrier_protein] + H2O  (cytosol)

932. Enoyl-ACP_reductase (r1233)
   Hept-2-enoyl-[acyl-carrier_protein] + NADPH <=> Heptanoyl-[acyl-carrier_protein] + NADP+  (cytosol)

933. 3-oxoacyl-[acyl-carrier-protein]_synthase (r1235)
   Heptanoyl-[acyl-carrier_protein] + Malonyl-[acyl-carrier_protein] => 3-oxononanoyl-[acyl-carrier_protein] + Carbon_dioxide + Acyl-carrier_protein  (cytosol)

934. 3-oxoacyl-[acyl-carrier-protein]_reductase (r1236)
   3-oxononanoyl-[acyl-carrier_protein] + NADPH <=> 3-hydroxynonanoyl-[acyl-carrier_protein] + NADP+  (cytosol)

935. Fatty-acid_synthase (r1237)
   3-hydroxynonanoyl-[acyl-carrier_protein] <=> Non-2-enoyl-[acyl-carrier_protein] + H2O  (cytosol)

936. Enoyl-ACP_reductase (r1238)
   Non-2-enoyl-[acyl-carrier_protein] + NADPH <=> Nonanoyl-[acyl-carrier_protein] + NADP+  (cytosol)

937. 3-oxoacyl-[acyl-carrier-protein]_synthase (r1240)
   Nonanoyl-[acyl-carrier_protein] + Malonyl-[acyl-carrier_protein] => 3-oxoundecanoyl-[acyl-carrier_protein] + Carbon_dioxide + Acyl-carrier_protein  (cytosol)

938. 3-oxoacyl-[acyl-carrier-protein]_reductase (r1241)
   3-oxoundecanoyl-[acyl-carrier_protein] + NADPH <=> 3-hydroxyundecanoyl-[acyl-carrier_protein] + NADP+  (cytosol)

939. Fatty-acid_synthase (r1242)
   3-hydroxyundecanoyl-[acyl-carrier_protein] <=> Undec-2-enoyl-[acyl-carrier_protein] + H2O  (cytosol)

940. Enoyl-ACP_reductase (r1243)
   Undec-2-enoyl-[acyl-carrier_protein] + NADPH <=> Undecanoyl-[acyl-carrier_protein] + NADP+  (cytosol)

941. 3-oxoacyl-[acyl-carrier-protein]_synthase (r1245)
   Undecanoyl-[acyl-carrier_protein] + Malonyl-[acyl-carrier_protein] => 3-oxotridecanoyl-[acyl-carrier_protein] + Carbon_dioxide + Acyl-carrier_protein  (cytosol)

942. 3-oxoacyl-[acyl-carrier-protein]_reductase (r1246)
   3-oxotridecanoyl-[acyl-carrier_protein] + NADPH <=> 3-hydroxytridecanoyl-[acyl-carrier_protein] + NADP+  (cytosol)

943. Fatty-acid_synthase (r1247)
   3-hydroxytridecanoyl-[acyl-carrier_protein] <=> Tridec-2-enoyl-[acyl-carrier_protein] + H2O  (cytosol)

944. Enoyl-ACP_reductase (r1248)
   Tridec-2-enoyl-[acyl-carrier_protein] + NADPH <=> Tridecanoyl-[acyl-carrier_protein] + NADP+  (cytosol)

945. 3-oxoacyl-[acyl-carrier-protein]_synthase (r1250)
   Tridecanoyl-[acyl-carrier_protein] + Malonyl-[acyl-carrier_protein] => 3-oxopentadecanoyl-[acyl-carrier_protein] + Carbon_dioxide + Acyl-carrier_protein  (cytosol)

946. 3-oxoacyl-[acyl-carrier-protein]_reductase (r1251)
   3-oxopentadecanoyl-[acyl-carrier_protein] + NADPH <=> 3-hydroxypentadecanoyl-[acyl-carrier_protein] + NADP+  (cytosol)

947. Fatty-acid_synthase (r1252)
   3-hydroxypentadecanoyl-[acyl-carrier_protein] <=> Pentadec-2-enoyl-[acyl-carrier_protein] + H2O  (cytosol)

948. Enoyl-ACP_reductase (r1253)
   Pentadec-2-enoyl-[acyl-carrier_protein] + NADPH <=> Pentadecanoyl-[acyl-carrier_protein] + NADP+  (cytosol)

949. 3-oxoacyl-[acyl-carrier-protein]_synthase (r1255)
   Pentadecanoyl-[acyl-carrier_protein] + Malonyl-[acyl-carrier_protein] => 3-oxoheptadecanoyl-[acyl-carrier_protein] + Carbon_dioxide + Acyl-carrier_protein  (cytosol)

950. 3-oxoacyl-[acyl-carrier-protein]_reductase (r1256)
   3-oxoheptadecanoyl-[acyl-carrier_protein] + NADPH <=> 3-hydroxyheptadecanoyl-[acyl-carrier_protein] + NADP+  (cytosol)

951. Fatty-acid_synthase (r1257)
   3-hydroxyheptadecanoyl-[acyl-carrier_protein] <=> Heptadec-2-enoyl-[acyl-carrier_protein] + H2O  (cytosol)

952. Enoyl-ACP_reductase (r1258)
   Heptadec-2-enoyl-[acyl-carrier_protein] + NADPH <=> Heptadecanoyl-[acyl-carrier_protein] + NADP+  (cytosol)

953. 3-oxoacyl-[acyl-carrier-protein]_synthase (r1260)
   Heptadecanoyl-[acyl-carrier_protein] + Malonyl-[acyl-carrier_protein] => 3-oxononadecanoyl-[acyl-carrier_protein] + Carbon_dioxide + Acyl-carrier_protein  (cytosol)

954. 3-oxoacyl-[acyl-carrier-protein]_reductase (r1261)
   3-oxononadecanoyl-[acyl-carrier_protein] + NADPH <=> 3-hydroxynonadecanoyl-[acyl-carrier_protein] + NADP+  (cytosol)

955. Fatty-acid_synthase (r1262)
   3-hydroxynonadecanoyl-[acyl-carrier_protein] <=> Nonadec-2-enoyl-[acyl-carrier_protein] + H2O  (cytosol)

956. Enoyl-ACP_reductase (r1263)
   Nonadec-2-enoyl-[acyl-carrier_protein] + NADPH <=> Nonadecanoyl-[acyl-carrier_protein] + NADP+  (cytosol)

957. C190-CoA_9-desaturase (r623)
   Nonadecanoyl-[acyl-carrier_protein] + NADH + Oxygen <=> Nonadecenoyl-[acyl-carrier_protein] + NAD+ + 2 H2O  (cytosol)

958. C190-CoA_12-desaturase (r624)
   Nonadecenoyl-[acyl-carrier_protein] + NADH + Oxygen <=> Nonadecadienoyl-[acyl-carrier_protein] + NAD+ + 2 H2O  (cytosol)

959. Acyl-ACP-hydrolase (r954)
   Nonadecadienoyl-[acyl-carrier_protein] + H2O => Nonadecadienoate + Acyl-carrier_protein  (cytosol)

960. Acyl-ACP-hydrolase (r953)
   Nonadecenoyl-[acyl-carrier_protein] + H2O => Nonadecenoate + Acyl-carrier_protein  (cytosol)

961. Acyl-ACP-hydrolase (r952)
   Nonadecanoyl-[acyl-carrier_protein] + H2O => Nonadecanoate + Acyl-carrier_protein  (cytosol)

962. C170-CoA_9-desaturase (r988)
   Heptadecanoyl-[acyl-carrier_protein] + NADH + Oxygen <=> Heptadecenoyl-[acyl-carrier_protein] + NAD+ + 2 H2O  (cytosol)

963. Acyl-ACP-hydrolase (r987)
   Heptadecenoyl-[acyl-carrier_protein] + H2O => Heptadecenoate + Acyl-carrier_protein  (cytosol)

964. Acyl-ACP-hydrolase (r947)
   Heptadecanoyl-[acyl-carrier_protein] + H2O => Heptadecanoate + Acyl-carrier_protein  (cytosol)

965. Acyl-ACP-hydrolase (r943)
   Pentadecanoyl-[acyl-carrier_protein] + H2O => Pentadecanoate + Acyl-carrier_protein  (cytosol)

966. Uracil_permease (r1120)
   Uracil <=> Uracil  (extracellular_space)

967. Uridine_permease (r1121)
   Uridine <=> Uridine  (extracellular_space)